Model Exported from COBRA Toolbox (emilpaulitz/PCM): galactolipid synthesis, prokaryotic pathway
Organism: an organism or community that the file does not name
19 reactions and 3 genes.

reaction | equation | compartment | EC | gene rule | PMID
monogalactosyldiacylglycerol synthase | UDP-alpha-D-galactose [chloroplast] + [GL0201] DG(16:0/16:0) [chloroplastMembrane] => Uridine diphosphate [chloroplast] + H+, proton [chloroplast] + [GL0501] MGDG(16:0/16:0) [chloroplastMembrane] | several | 2.4.1.46 | lcl_JACEGQ020000018.1_prot_KAH8481707.1_355 | 11553816
palmitoyl-(glycerolipid) 7-desaturase | O2, oxygen [chloroplast] + 2 H+, proton [chloroplast] + 2 Reduced ferredoxin [chloroplast] + [GL0501] MGDG(16:0/16:0) [chloroplastMembrane] => 2 H2O, water [chloroplast] + 2 Oxidized ferredoxin [chloroplast] + [GL0501] MGDG(16:0/16:1(7Z)) [chloroplastMembrane] | several | 1.14.19.42 | H0E87_021235 | 15579662
palmitoyl-(glycerolipid) 7-desaturase | O2, oxygen [chloroplast] + 2 H+, proton [chloroplast] + 2 Reduced ferredoxin [chloroplast] + [GL0501] MGDG(16:0/16:1(7Z)) [chloroplastMembrane] => 2 H2O, water [chloroplast] + 2 Oxidized ferredoxin [chloroplast] + [GL0501] MGDG(16:1(7Z)/16:1(7Z)) [chloroplastMembrane] | several | 1.14.19.42 | H0E87_021235 | 15579662
omega-6 fatty acid desaturase, chloroplastic | O2, oxygen [chloroplast] + 2 H+, proton [chloroplast] + 2 Reduced ferredoxin [chloroplast] + [GL0501] MGDG(16:1(7Z)/16:1(7Z)) [chloroplastMembrane] => 2 H2O, water [chloroplast] + 2 Oxidized ferredoxin [chloroplast] + [GL0501] MGDG(16:1(7Z)/16:2(7Z,10Z)) [chloroplastMembrane] | several | 1.14.19.23 | H0E87_012313 | -
omega-6 fatty acid desaturase, chloroplastic | O2, oxygen [chloroplast] + 2 H+, proton [chloroplast] + 2 Reduced ferredoxin [chloroplast] + [GL0501] MGDG(16:1(7Z)/16:2(7Z,10Z)) [chloroplastMembrane] => 2 H2O, water [chloroplast] + 2 Oxidized ferredoxin [chloroplast] + [GL0501] MGDG(16:2(7Z,10Z)/16:2(7Z,10Z)) [chloroplastMembrane] | several | 1.14.19.23 | H0E87_012313 | -
omega-6 fatty acid desaturase, chloroplastic | O2, oxygen [chloroplast] + 2 H+, proton [chloroplast] + 2 Reduced ferredoxin [chloroplast] + [GL0501] MGDG(16:0/16:1(7Z)) [chloroplastMembrane] => 2 H2O, water [chloroplast] + 2 Oxidized ferredoxin [chloroplast] + [GL0501] MGDG(16:0/16:2(7Z,10Z)) [chloroplastMembrane] | several | 1.14.19.23 | H0E87_012313 | -
palmitoyl-(glycerolipid) 7-desaturase | O2, oxygen [chloroplast] + 2 H+, proton [chloroplast] + 2 Reduced ferredoxin [chloroplast] + [GL0501] MGDG(18:1(9Z)/16:0), prokaryotic [chloroplastMembrane] => 2 H2O, water [chloroplast] + 2 Oxidized ferredoxin [chloroplast] + [GL0501] MGDG(18:1(9Z)/16:1(7Z)), prokaryotic [chloroplastMembrane] | several | 1.14.19.42 | H0E87_021235 | 15579662
omega-6 fatty acid desaturase, chloroplastic | O2, oxygen [chloroplast] + 2 H+, proton [chloroplast] + 2 Reduced ferredoxin [chloroplast] + [GL0501] MGDG(18:1(9Z)/16:1(7Z)), prokaryotic [chloroplastMembrane] => 2 H2O, water [chloroplast] + 2 Oxidized ferredoxin [chloroplast] + [GL0501] MGDG(18:2(9Z,12Z)/16:1(7Z)), prokaryotic [chloroplastMembrane] | several | 1.14.19.23 | H0E87_012313 | -
omega-6 fatty acid desaturase, chloroplastic | O2, oxygen [chloroplast] + 2 H+, proton [chloroplast] + 2 Reduced ferredoxin [chloroplast] + [GL0501] MGDG(18:2(9Z,12Z)/16:1(7Z)), prokaryotic [chloroplastMembrane] => 2 H2O, water [chloroplast] + 2 Oxidized ferredoxin [chloroplast] + [GL0501] MGDG(18:2(9Z,12Z)/16:2(7Z,10Z)), prokaryotic [chloroplastMembrane] | several | 1.14.19.23 | H0E87_012313 | -
sn-2 acyl-lipid omega-3 desaturase, chloroplastic | O2, oxygen [chloroplast] + 2 H+, proton [chloroplast] + 2 Reduced ferredoxin [chloroplast] + [GL0501] MGDG(18:2(9Z,12Z)/16:2(7Z,10Z)), prokaryotic [chloroplastMembrane] => 2 H2O, water [chloroplast] + 2 Oxidized ferredoxin [chloroplast] + [GL0501] MGDG(18:3(9Z,12Z,15Z)/16:2(7Z,10Z)), prokaryotic [chloroplastMembrane] | several | 1.14.19.35 | - | 15545277
sn-2 acyl-lipid omega-3 desaturase, chloroplastic | O2, oxygen [chloroplast] + 2 H+, proton [chloroplast] + 2 Reduced ferredoxin [chloroplast] + [GL0501] MGDG(18:3(9Z,12Z,15Z)/16:2(7Z,10Z)), prokaryotic [chloroplastMembrane] => 2 H2O, water [chloroplast] + 2 Oxidized ferredoxin [chloroplast] + [GL0501] MGDG(18:3(9Z,12Z,15Z)/16:3(7Z,10Z,13Z)), prokaryotic [chloroplastMembrane] | several | 1.14.19.35 | - | 15545277
omega-6 fatty acid desaturase, chloroplastic | O2, oxygen [chloroplast] + 2 H+, proton [chloroplast] + 2 Reduced ferredoxin [chloroplast] + [GL0501] MGDG(18:1(9Z)/16:1(7Z)), prokaryotic [chloroplastMembrane] => 2 H2O, water [chloroplast] + 2 Oxidized ferredoxin [chloroplast] + [GL0501] MGDG(18:1(9Z)/16:2(7Z,10Z)), prokaryotic [chloroplastMembrane] | several | 1.14.19.23 | H0E87_012313 | -
omega-6 fatty acid desaturase, chloroplastic | O2, oxygen [chloroplast] + 2 H+, proton [chloroplast] + 2 Reduced ferredoxin [chloroplast] + [GL0501] MGDG(18:1(9Z)/16:2(7Z,10Z)), prokaryotic [chloroplastMembrane] => 2 H2O, water [chloroplast] + 2 Oxidized ferredoxin [chloroplast] + [GL0501] MGDG(18:2(9Z,12Z)/16:2(7Z,10Z)), prokaryotic [chloroplastMembrane] | several | 1.14.19.23 | H0E87_012313 | -
omega-6 fatty acid desaturase, chloroplastic | O2, oxygen [chloroplast] + 2 H+, proton [chloroplast] + 2 Reduced ferredoxin [chloroplast] + [GL0501] DGDG(18:1(9Z)/16:0), prokaryotic [chloroplastMembrane] => 2 H2O, water [chloroplast] + 2 Oxidized ferredoxin [chloroplast] + [GL0501] DGDG(18:2(9Z,12Z)/16:0), prokaryotic [chloroplastMembrane] | several | 1.14.19.23 | H0E87_012313 | -
omega-6 fatty acid desaturase, chloroplastic | O2, oxygen [chloroplast] + 2 H+, proton [chloroplast] + 2 Reduced ferredoxin [chloroplast] + [GL0501] DGDG(18:1(9Z)/16:2(7Z,10Z)), prokaryotic [chloroplastMembrane] => 2 H2O, water [chloroplast] + 2 Oxidized ferredoxin [chloroplast] + [GL0501] DGDG(18:2(9Z,12Z)/16:2(7Z,10Z)), prokaryotic [chloroplastMembrane] | several | 1.14.19.23 | H0E87_012313 | -
omega-6 fatty acid desaturase, chloroplastic | O2, oxygen [chloroplast] + 2 H+, proton [chloroplast] + 2 Reduced ferredoxin [chloroplast] + [GL0501] DGDG(16:1(7Z)/16:1(7Z)) [chloroplastMembrane] => 2 H2O, water [chloroplast] + 2 Oxidized ferredoxin [chloroplast] + [GL0501] DGDG(16:1(7Z)_16:2(7Z,10Z)) [chloroplastMembrane] | several | 1.14.19.23 | H0E87_012313 | -
omega-6 fatty acid desaturase, chloroplastic | O2, oxygen [chloroplast] + 2 H+, proton [chloroplast] + 2 Reduced ferredoxin [chloroplast] + [GL0501] DGDG(16:1(7Z)_16:2(7Z,10Z)) [chloroplastMembrane] => 2 H2O, water [chloroplast] + 2 Oxidized ferredoxin [chloroplast] + [GL0501] DGDG(16:2(7Z,10Z)/16:2(7Z,10Z)) [chloroplastMembrane] | several | 1.14.19.23 | H0E87_012313 | -
digalactosyldiacylglycerol synthase | UDP-alpha-D-galactose [chloroplast] + [GL0501] MGDG(16:0/16:0) [chloroplastMembrane] => Uridine diphosphate [chloroplast] + H+, proton [chloroplast] + [GL0501] DGDG(16:0/16:0) [chloroplastMembrane] | several | 2.4.1.241 | - | -
monogalactosyldiacylglycerol synthase | UDP-alpha-D-galactose [chloroplast] + [GL0201] DG(18:1(9Z)/16:0), prokaryotic [chloroplastMembrane] => Uridine diphosphate [chloroplast] + H+, proton [chloroplast] + [GL0501] MGDG(18:1(9Z)/16:0), prokaryotic [chloroplastMembrane] | several | 2.4.1.46 | lcl_JACEGQ020000018.1_prot_KAH8481707.1_355 | 11553816

Genes: lcl_JACEGQ020000018.1_prot_KAH8481707.1_355, H0E87_021235, H0E87_012313